Cardiolipin Biosynthesis CL(11:0/11:0/11:0/17:0) (SMP0182424)

Organism: Homo sapiens
Category: Metabolite Pathway / Metabolic

Summary
Cardiolipin (CL) is an important component of the inner mitochondrial membrane where it constitutes about 20% of the total lipid composition. It is essential for the optimal function of numerous enzymes that are involved in mitochondrial energy metabolism (Wikipedia). Cardiolipin biosynthesis occurs mainly in the mitochondria, but there also exists an alternative synthesis route for CDP-diacylglycerol that takes place in the endoplasmic reticulum. This second route may supplement this pathway. All membrane-localized enzymes are coloured dark green in the image. First, dihydroxyacetone phosphate (or glycerone phosphate) from glycolysis is used by the cytosolic enzyme glycerol-3-phosphate dehydrogenase [NAD(+)] to synthesize sn-glycerol 3-phosphate. Second, the mitochondrial outer membrane enzyme glycerol-3-phosphate acyltransferase esterifies an acyl-group to the sn-1 position of sn-glycerol 3-phosphate to form 1-acyl-sn-glycerol 3-phosphate (lysophosphatidic acid or LPA). Third, the enzyme 1-acyl-sn-glycerol-3-phosphate acyltransferase converts LPA into phosphatidic acid (PA or 1,2-diacyl-sn-glycerol 3-phosphate) by esterifying an acyl-group to the sn-2 position of the glycerol backbone. PA is then transferred to the inner mitochondrial membrane to continue cardiolipin synthesis. Fourth, magnesium-dependent phosphatidate cytidylyltransferase catalyzes the conversion of PA into CDP-diacylglycerol. Fifth, CDP-diacylglycerol--glycerol-3-phosphate 3-phosphatidyltransferase synthesizes phosphatidylglycerophosphate (PGP). Sixth, phosphatidylglycerophosphatase and protein-tyrosine phosphatase dephosphorylates PGP to form phosphatidylglycerol (PG). Last, cardiolipin synthase catalyzes the synthesis of cardiolipin by transferring a phosphatidyl group from a second CDP-diacylglycerol to PG. It requires a divalent metal cation cofactor.

Proteins
Glycerol-3-phosphate dehydrogenase [NAD(+)], cytoplasmic (GPD1, P21695); 1-Acyl-sn-glycerol-3-phosphate acyltransferase epsilon (AGPAT5, Q9NUQ2); Phosphatidate cytidylyltransferase 2 (CDS2, O95674); CDP-diacylglycerol--glycerol-3-phosphate 3-phosphatidyltransferase, mitochondrial (PGS1, Q32NB8); Phosphatidylglycerophosphatase and protein-tyrosine phosphatase 1 (PTPMT1, Q8WUK0); Cardiolipin synthase (CRLS1, Q9UJA2); Glycerol-3-phosphate acyltransferase

Genes in the diagram
GPAM

Metabolites
Coenzyme A; Cytidine monophosphate; Cytidine triphosphate; Dihydroxyacetone phosphate; Glycerol 3-phosphate; Hydrogen Ion; NAD; NADH; PG(16:0/16:0); Phosphate; Pyrophosphate; Undecanoyl-CoA; Water

Reactions among these elements
1. Dihydroxyacetone phosphate + NADH => Glycerol 3-phosphate + NAD; enzyme: Glycerol-3-phosphate dehydrogenase [NAD(+)], cytoplasmic (GPD1)

References
PMID 16678169, PMID 21173190, PMID 22409430, PMID 18238778, PMID 16460752, PMID 24549054, PMID 7772607, PMID 14702039, PMID 17974005